# 2-Oxocarboxylic acid metabolism - Photobacterium profundum
KEGG pathway ppr01210
Organism: Photobacterium profundum (Prokaryotes > Bacteria > other Gammaproteobacteria > Photobacterium)
Genes are placed on KEGG's reference pathway by orthology. The organism may not use every step.
Class: Pathway map

2-Oxocarboxylic acids, also called 2-oxo acids and alpha-keto acids, are the most elementary set of metabolites that includes pyruvate (2-oxopropanoate), 2-oxobutanoate, oxaloacetate (2-oxosuccinate) and 2-oxoglutarate. This diagram illustrates the architecture of chain extension and modification reaction modules for 2-oxocarboxylic acids. The chain extension module RM001 is a tricarboxylic pathway where acetyl-CoA derived carbon is used to extend the chain length by one. The chain modification modules RM002 (including RM032) and RM033, together with a reductive amination step (RC00006 or RC00036), generate basic and branched-chain amino acids, respectively. The modification module RM030 is used in the biosynthesis of glucosinolates, a class of plant secondary metabolites, for conversion to oxime followed by addition of thio-glucose moiety. Furthermore, the chain extension from 2-oxoadipate to 2-oxosuberate is followed by coenzyme B biosynthesis in methonogenic archaea.

## Valine/isoleucine biosynthesis, pyruvate => valine / 2-oxobutanoate => isoleucine (module M00019, complete in this genome)
Step 1: Pyruvate => (S)-2-Acetolactate. (S)-2-Acetolactate + CO2 <=> 2 Pyruvate (R00226, EC 2.2.1.6). Catalysed by acetolactate synthase I/II/III large subunit: ILVI (PBPRA0425), ILVG_1 (PBPRA3593); acetolactate synthase I/III small subunit: S0075 (PBPRA0426).
Step 2: (S)-2-Acetolactate <=> 3-Hydroxy-3-methyl-2-oxobutanoic acid (R05071, EC 1.1.1.86). Catalysed by ketol-acid reductoisomerase: S3910 (PBPRA0085).
Step 3: 3-Hydroxy-3-methyl-2-oxobutanoic acid => (R)-2,3-Dihydroxy-3-methylbutanoate. (R)-2,3-Dihydroxy-3-methylbutanoate + NADP+ <=> 3-Hydroxy-3-methyl-2-oxobutanoic acid + NADPH + H+ (R04440, EC 1.1.1.86). Catalysed by ketol-acid reductoisomerase: S3910.
Alternative to steps 2-3: (S)-2-Acetolactate => (R)-2,3-Dihydroxy-3-methylbutanoate. (R)-2,3-Dihydroxy-3-methylbutanoate + NADP+ <=> (S)-2-Acetolactate + NADPH + H+ (R04439, EC 1.1.1.86). Catalysed by ketol-acid reductoisomerase: S3910.
Step 4: (R)-2,3-Dihydroxy-3-methylbutanoate => 3-Methyl-2-oxobutanoic acid. (R)-2,3-Dihydroxy-3-methylbutanoate <=> 3-Methyl-2-oxobutanoic acid + H2O (R04441, EC 4.2.1.9). Catalysed by dihydroxy-acid dehydratase: PBPRA3595.
Step 5: 3-Methyl-2-oxobutanoic acid <=> L-Valine. L-Valine + 2-Oxoglutarate <=> 3-Methyl-2-oxobutanoic acid + L-Glutamate (R01214, EC 2.6.1.42). Catalysed by branched-chain amino acid aminotransferase: S3914 (PBPRA3594).
Step 6: New starting compound: 2-Oxobutanoate => (S)-2-Aceto-2-hydroxybutanoate. Pyruvate + 2-Oxobutanoate <=> (S)-2-Aceto-2-hydroxybutanoate + CO2 (R08648, EC 2.2.1.6). Catalysed by acetolactate synthase I/II/III large subunit: ILVI, ILVG_1; acetolactate synthase I/III small subunit: S0075.
Step 7: (S)-2-Aceto-2-hydroxybutanoate <=> (R)-3-Hydroxy-3-methyl-2-oxopentanoate (R05069, EC 1.1.1.86). Catalysed by ketol-acid reductoisomerase: S3910.
Step 8: (R)-3-Hydroxy-3-methyl-2-oxopentanoate => (R)-2,3-Dihydroxy-3-methylpentanoate. (R)-2,3-Dihydroxy-3-methylpentanoate + NADP+ <=> (R)-3-Hydroxy-3-methyl-2-oxopentanoate + NADPH + H+ (R05068, EC 1.1.1.86). Catalysed by ketol-acid reductoisomerase: S3910.
Step 9: (R)-2,3-Dihydroxy-3-methylpentanoate => (S)-3-Methyl-2-oxopentanoic acid. (R)-2,3-Dihydroxy-3-methylpentanoate <=> (S)-3-Methyl-2-oxopentanoic acid + H2O (R05070, EC 4.2.1.9). Catalysed by dihydroxy-acid dehydratase: PBPRA3595.
Step 10: (S)-3-Methyl-2-oxopentanoic acid <=> L-Isoleucine. L-Isoleucine + 2-Oxoglutarate <=> (S)-3-Methyl-2-oxopentanoic acid + L-Glutamate (R02199, EC 2.6.1.42). Catalysed by branched-chain amino acid aminotransferase: S3914.

## Citrate cycle, first carbon oxidation, oxaloacetate => 2-oxoglutarate (module M00010, complete in this genome)
Step 1: Oxaloacetate + Acetyl-CoA => Citrate. Citrate + CoA <=> Acetyl-CoA + H2O + Oxaloacetate (R00351, EC 2.3.3.1, 2.3.3.5). Catalysed by citrate synthase: STY0773 (PBPRA1043); 2-methylcitrate synthase: CBU0772 (PBPRA1247), CBU0772 (PBPRB0236).
Step 2: Citrate => Isocitrate. Citrate <=> cis-Aconitate + H2O (R01325, EC 4.2.1.3). Catalysed by aconitate hydratase 2 / 2-methylisocitrate dehydratase: S0117 (PBPRA3191). Then: Isocitrate <=> cis-Aconitate + H2O (R01900, EC 4.2.1.3). Catalysed by aconitate hydratase 2 / 2-methylisocitrate dehydratase: S0117. Alternatively: Citrate <=> Isocitrate (R01324, EC 4.2.1.3). Catalysed by aconitate hydratase 2 / 2-methylisocitrate dehydratase: S0117.
Step 3: Isocitrate => 2-Oxoglutarate. Isocitrate + NADP+ <=> Oxalosuccinate + NADPH + H+ (R01899, EC 1.1.1.42). Catalysed by isocitrate dehydrogenase: T1682 (PBPRA1149). Then: Oxalosuccinate <=> 2-Oxoglutarate + CO2 (R00268, EC 1.1.1.42). Catalysed by isocitrate dehydrogenase: T1682. Alternatively: Isocitrate + NADP+ <=> 2-Oxoglutarate + CO2 + NADPH + H+ (R00267, EC 1.1.1.42). Catalysed by isocitrate dehydrogenase: T1682.

## Leucine biosynthesis, 2-oxoisovalerate => 2-oxoisocaproate (module M00432, complete in this genome)
Step 1: 3-Methyl-2-oxobutanoic acid + Acetyl-CoA => alpha-Isopropylmalate. alpha-Isopropylmalate + CoA <=> Acetyl-CoA + 3-Methyl-2-oxobutanoic acid + H2O (R01213, EC 2.3.3.13). Catalysed by 2-isopropylmalate synthase: PBPRA0419.
Step 2: alpha-Isopropylmalate => (2R,3S)-3-Isopropylmalate. alpha-Isopropylmalate <=> 2-Isopropylmaleate + H2O (R03968, EC 4.2.1.33). Catalysed by 3-isopropylmalate/(R)-2-methylmalate dehydratase large subunit: PBPRA0417; 3-isopropylmalate/(R)-2-methylmalate dehydratase small subunit: VV0484 (PBPRA0416). Then: (2R,3S)-3-Isopropylmalate <=> 2-Isopropylmaleate + H2O (R04001, EC 4.2.1.33). Catalysed by 3-isopropylmalate/(R)-2-methylmalate dehydratase large subunit: PBPRA0417; 3-isopropylmalate/(R)-2-methylmalate dehydratase small subunit: VV0484.
Step 3: (2R,3S)-3-Isopropylmalate => 4-Methyl-2-oxopentanoate. (2R,3S)-3-Isopropylmalate + NAD+ <=> (2S)-2-Isopropyl-3-oxosuccinate + NADH + H+ (R04426, EC 1.1.1.85). Catalysed by 3-isopropylmalate dehydrogenase: PBPRA0418. Then: 4-Methyl-2-oxopentanoate + CO2 <=> (2S)-2-Isopropyl-3-oxosuccinate (R01652). Non-enzymatic.

## Pyruvate oxidation, pyruvate => acetyl-CoA (module M00307, complete in this genome)
Step 1: Pyruvate + Thiamin diphosphate => 2-(alpha-Hydroxyethyl)thiamine diphosphate. Pyruvate + Thiamin diphosphate <=> 2-(alpha-Hydroxyethyl)thiamine diphosphate + CO2 (R00014, EC 1.2.4.1, 2.2.1.6). Catalysed by pyruvate dehydrogenase E1 component: STM0152 (PBPRA3196); acetolactate synthase I/II/III large subunit: ILVI, ILVG_1; acetolactate synthase I/III small subunit: S0075.
Step 2: 2-(alpha-Hydroxyethyl)thiamine diphosphate + Enzyme N6-(lipoyl)lysine <=> [Dihydrolipoyllysine-residue acetyltransferase] S-acetyldihydrolipoyllysine + Thiamin diphosphate (R03270, EC 1.2.4.1). Catalysed by pyruvate dehydrogenase E1 component: STM0152.
Step 3: [Dihydrolipoyllysine-residue acetyltransferase] S-acetyldihydrolipoyllysine => Acetyl-CoA + Enzyme N6-(dihydrolipoyl)lysine. Acetyl-CoA + Enzyme N6-(dihydrolipoyl)lysine <=> CoA + [Dihydrolipoyllysine-residue acetyltransferase] S-acetyldihydrolipoyllysine (R02569, EC 2.3.1.12). Catalysed by pyruvate dehydrogenase E2 component (dihydrolipoyllysine-residue acetyltransferase): S0114 (PBPRA3195).
Alternative to steps 1-3: Pyruvate => Acetyl-CoA. Pyruvate + CoA + NAD+ <=> Acetyl-CoA + CO2 + NADH + H+ (R00209, EC 1.2.1.104). Catalysed by pyruvate dehydrogenase E1 component: STM0152; dihydrolipoyl dehydrogenase: NMA1142 (PBPRA0271), STM0154 (PBPRA3194); pyruvate dehydrogenase E2 component (dihydrolipoyllysine-residue acetyltransferase): S0114. Alternatively: 2 Reduced ferredoxin + Acetyl-CoA + CO2 + 2 H+ <=> 2 Oxidized ferredoxin + Pyruvate + CoA (R01196, EC 1.2.7.1). Catalysed by pyruvate-ferredoxin/flavodoxin oxidoreductase: ECS2000 (PBPRA1988). Alternatively: Pyruvate + CoA + Oxidized flavodoxin <=> Acetyl-CoA + CO2 + Reduced flavodoxin (R10866, EC 1.2.8.1). Catalysed by pyruvate-ferredoxin/flavodoxin oxidoreductase: ECS2000.
Step 4: Enzyme N6-(dihydrolipoyl)lysine => Enzyme N6-(lipoyl)lysine. Enzyme N6-(dihydrolipoyl)lysine + NAD+ <=> Enzyme N6-(lipoyl)lysine + NADH + H+ (R07618, EC 1.8.1.4). Catalysed by dihydrolipoyl dehydrogenase: NMA1142, STM0154.

## Ornithine biosynthesis, glutamate => ornithine (module M00028, partly present)
Step 1: L-Glutamate => N-Acetyl-L-glutamate. Acetyl-CoA + L-Glutamate <=> CoA + N-Acetyl-L-glutamate (R00259, EC 2.3.1.1). Catalysed by argininosuccinate lyase / amino-acid N-acetyltransferase: PBPRA0269; amino-acid N-acetyltransferase: ARGA (PBPRA2996).
Step 2: N-Acetyl-L-glutamate => N-Acetyl-L-glutamate 5-phosphate. ATP + N-Acetyl-L-glutamate <=> ADP + N-Acetyl-L-glutamate 5-phosphate (R02649, EC 2.7.2.8). Catalysed by acetylglutamate kinase: PBPRA0267.
Step 3: N-Acetyl-L-glutamate 5-phosphate => N-Acetyl-L-glutamate 5-semialdehyde. N-Acetyl-L-glutamate 5-semialdehyde + Orthophosphate + NADP+ <=> N-Acetyl-L-glutamate 5-phosphate + NADPH + H+ (R03443, EC 1.2.1.38). Catalysed by N-acetyl-gamma-glutamyl-phosphate reductase: PBPRA0266.
Step 4: N-Acetyl-L-glutamate 5-semialdehyde => N-Acetylornithine. N-Acetylornithine + 2-Oxoglutarate <=> N-Acetyl-L-glutamate 5-semialdehyde + L-Glutamate (R02283, EC 2.6.1.11). Catalysed by acetylornithine/N-succinyldiaminopimelate aminotransferase: PBPRA0289.
Step 5: N-Acetylornithine => L-Ornithine. Reaction R00669 or R02282. No gene is listed for this step.

## Ectoine biosynthesis, aspartate => ectoine (module M00033, partly present)
Step 1: L-Aspartate => 4-Phospho-L-aspartate. ATP + L-Aspartate <=> ADP + 4-Phospho-L-aspartate (R00480, EC 2.7.2.4). Catalysed by aspartate kinase: VP2547 (PBPRA3066), STY4416 (PBPRA3293), VP1719 (PBPRB1487).
Step 2: 4-Phospho-L-aspartate => L-Aspartate 4-semialdehyde. L-Aspartate 4-semialdehyde + Orthophosphate + NADP+ <=> 4-Phospho-L-aspartate + NADPH + H+ (R02291, EC 1.2.1.11). Catalysed by aspartate-semialdehyde dehydrogenase: PSPTO217 (PBPRA2579), SO3070 (PBPRA2655).
Step 3: L-Aspartate 4-semialdehyde => L-2,4-Diaminobutanoate. L-Glutamate + L-Aspartate 4-semialdehyde <=> 2-Oxoglutarate + L-2,4-Diaminobutanoate (R06977, EC 2.6.1.76). Catalysed by diaminobutyrate-2-oxoglutarate transaminase: VP1942 (PBPRA2230).
Step 4: L-2,4-Diaminobutanoate => N(gamma)-Acetyldiaminobutyrate. Reaction R06978. No gene is listed for this step.
Step 5: N(gamma)-Acetyldiaminobutyrate => Ectoine. Reaction R06979. No gene is listed for this step.

## Isoleucine biosynthesis, pyruvate => 2-oxobutanoate (module M00535, partly present)
Step 1: Pyruvate => (R)-2-Methylmalate. Reaction R07399. No gene is listed for this step.
Step 2: (R)-2-Methylmalate => 2-Methylmaleate. (R)-2-Methylmalate <=> 2-Methylmaleate + H2O (R03896, EC 4.2.1.35). Catalysed by 3-isopropylmalate/(R)-2-methylmalate dehydratase large subunit: PBPRA0417; 3-isopropylmalate/(R)-2-methylmalate dehydratase small subunit: VV0484.
Step 3: 2-Methylmaleate => D-erythro-3-Methylmalate. 2-Methylmaleate + H2O <=> D-erythro-3-Methylmalate (R03898, EC 4.2.1.35). Catalysed by 3-isopropylmalate/(R)-2-methylmalate dehydratase large subunit: PBPRA0417; 3-isopropylmalate/(R)-2-methylmalate dehydratase small subunit: VV0484.
Step 4: D-erythro-3-Methylmalate => 2-Oxobutanoate. 2-Oxobutanoate + CO2 + NADH + H+ <=> D-erythro-3-Methylmalate + NAD+ (R00994, EC 1.1.1.85). Catalysed by 3-isopropylmalate dehydrogenase: PBPRA0418.

## Further reactions
2-Oxoglutarate <=> L-Glutamate. L-Alanine + 2-Oxoglutarate <=> Pyruvate + L-Glutamate (R00258, EC 2.6.1.2). Catalysed by alanine-synthesizing transaminase: AAT (PBPRA2626).
Links 2-Oxoglutarate + L-Phenylalanine and L-Glutamate + Phenylpyruvate. L-Phenylalanine + 2-Oxoglutarate <=> Phenylpyruvate + L-Glutamate (R00694, EC 2.6.1.1). Catalysed by aspartate aminotransferase: ASPC-1 (PBPRB0692).
Links 2-Oxoglutarate + L-Tyrosine and L-Glutamate + 3-(4-Hydroxyphenyl)pyruvate. L-Tyrosine + 2-Oxoglutarate <=> 3-(4-Hydroxyphenyl)pyruvate + L-Glutamate (R00734, EC 2.6.1.1). Catalysed by aspartate aminotransferase: ASPC-1.
2-Oxoglutarate => Succinyl-CoA. 2-Oxoglutarate + CoA + NAD+ <=> Succinyl-CoA + CO2 + NADH + H+ (R08549, EC 1.2.1.105). Catalysed by 2-oxoglutarate dehydrogenase E1 component: T2140 (PBPRA1048); dihydrolipoyl dehydrogenase: NMA1142, STM0154; 2-oxoglutarate dehydrogenase E2 component (dihydrolipoamide succinyltransferase): SUCB (PBPRA1049).
2-Oxoadipate => Glutaryl-CoA. 2-Oxoadipate + CoA + NAD+ <=> Glutaryl-CoA + CO2 + NADH + H+ (R01933, EC 1.2.1.-). Catalysed by dihydrolipoyl dehydrogenase: NMA1142, STM0154; 2-oxoglutarate dehydrogenase E2 component (dihydrolipoamide succinyltransferase): SUCB.
3-Methyl-2-oxobutanoic acid => 2-Methylpropanoyl-CoA. 3-Methyl-2-oxobutanoic acid + CoA + NAD+ <=> 2-Methylpropanoyl-CoA + CO2 + NADH + H+ (R01210, EC 1.2.1.25). Catalysed by 2-oxoisovalerate dehydrogenase E1 component subunit alpha: PBPRB1094; 2-oxoisovalerate dehydrogenase E1 component subunit beta: EF1354 (PBPRB1095); dihydrolipoyl dehydrogenase: NMA1142, STM0154; 2-oxoisovalerate dehydrogenase E2 component (dihydrolipoyl transacylase): RS04200 (PBPRB1096).
2-Oxobutanoate <=> (S)-2-Aminobutanoate. (S)-2-Aminobutanoate + 2-Oxoglutarate <=> 2-Oxobutanoate + L-Glutamate (R10991, EC 2.6.1.42). Catalysed by branched-chain amino acid aminotransferase: S3914.
(S)-3-Methyl-2-oxopentanoic acid => (S)-2-Methylbutanoyl-CoA. (S)-3-Methyl-2-oxopentanoic acid + CoA + NAD+ <=> (S)-2-Methylbutanoyl-CoA + CO2 + NADH + H+ (R03171, EC 1.2.1.25). Catalysed by 2-oxoisovalerate dehydrogenase E1 component subunit alpha: PBPRB1094; 2-oxoisovalerate dehydrogenase E1 component subunit beta: EF1354; dihydrolipoyl dehydrogenase: NMA1142, STM0154; 2-oxoisovalerate dehydrogenase E2 component (dihydrolipoyl transacylase): RS04200.
Oxaloacetate <=> L-Aspartate. L-Aspartate + 2-Oxoglutarate <=> Oxaloacetate + L-Glutamate (R00355, EC 2.6.1.1). Catalysed by aspartate aminotransferase: ASPC-1.
alpha-Isopropylmalate => (2R,3S)-3-Isopropylmalate. (2R,3S)-3-Isopropylmalate <=> alpha-Isopropylmalate (R10170, EC 4.2.1.33). Catalysed by 3-isopropylmalate/(R)-2-methylmalate dehydratase large subunit: PBPRA0417; 3-isopropylmalate/(R)-2-methylmalate dehydratase small subunit: VV0484.
(2R,3S)-3-Isopropylmalate => 4-Methyl-2-oxopentanoate. (2R,3S)-3-Isopropylmalate + NAD+ <=> 4-Methyl-2-oxopentanoate + CO2 + NADH + H+ (R10052, EC 1.1.1.85). Catalysed by 3-isopropylmalate dehydrogenase: PBPRA0418.
4-Methyl-2-oxopentanoate <=> L-Leucine. L-Leucine + 2-Oxoglutarate <=> 4-Methyl-2-oxopentanoate + L-Glutamate (R01090, EC 2.6.1.42). Catalysed by branched-chain amino acid aminotransferase: S3914.
4-Methyl-2-oxopentanoate => 3-Methylbutanoyl-CoA. 4-Methyl-2-oxopentanoate + CoA + NAD+ <=> 3-Methylbutanoyl-CoA + CO2 + NADH + H+ (R01651, EC 1.2.1.25). Catalysed by 2-oxoisovalerate dehydrogenase E1 component subunit alpha: PBPRB1094; 2-oxoisovalerate dehydrogenase E1 component subunit beta: EF1354; dihydrolipoyl dehydrogenase: NMA1142, STM0154; 2-oxoisovalerate dehydrogenase E2 component (dihydrolipoyl transacylase): RS04200.
L-Alanine <=> Pyruvate. L-Alanine + Glyoxylate <=> Pyruvate + Glycine (R00369, EC 2.6.1.44). Catalysed by alanine-glyoxylate transaminase / serine-glyoxylate transaminase / serine-pyruvate transaminase: SYNW1075 (PBPRA3292).
2-(2'-Methylthio)ethylmalic acid <=> 3-(2'-Methylthio)ethylmalic acid (R08620, EC 4.2.1.170). Catalysed by 3-isopropylmalate/(R)-2-methylmalate dehydratase large subunit: PBPRA0417.
Links 2-Oxo-5-methylthiopentanoic acid and Homomethionine. 2-Oxo-5-methylthiopentanoic acid + L-Amino acid <=> Homomethionine + 2-Oxo acid (R08622, EC 2.6.1.-). Catalysed by branched-chain amino acid aminotransferase: S3914.
2-(3'-Methylthio)propylmalic acid <=> 3-(3'-Methylthio)propylmalic acid (R08624, EC 4.2.1.170). Catalysed by 3-isopropylmalate/(R)-2-methylmalate dehydratase large subunit: PBPRA0417.
Links 2-Oxo-6-methylthiohexanoic acid and Dihomomethionine. 2-Oxo-6-methylthiohexanoic acid + L-Amino acid <=> Dihomomethionine + 2-Oxo acid (R08626, EC 2.6.1.-). Catalysed by branched-chain amino acid aminotransferase: S3914.
2-(4'-Methylthio)butylmalic acid <=> 3-(4'-Methylthio)butylmalic acid (R08628, EC 4.2.1.170). Catalysed by 3-isopropylmalate/(R)-2-methylmalate dehydratase large subunit: PBPRA0417.
2-(5'-Methylthio)pentylmalic acid <=> 3-(5'-Methylthio)pentylmalic acid (R08634, EC 4.2.1.170). Catalysed by 3-isopropylmalate/(R)-2-methylmalate dehydratase large subunit: PBPRA0417.
2-(6'-Methylthio)hexylmalic acid <=> 3-(6'-Methylthio)hexylmalic acid (R08641, EC 4.2.1.170). Catalysed by 3-isopropylmalate/(R)-2-methylmalate dehydratase large subunit: PBPRA0417.
2-(7'-Methylthio)heptylmalic acid <=> 3-(7'-Methylthio)heptylmalic acid (R08645, EC 4.2.1.170). Catalysed by 3-isopropylmalate/(R)-2-methylmalate dehydratase large subunit: PBPRA0417.

## Modules complete in this genome
Valine/isoleucine biosynthesis, pyruvate => valine / 2-oxobutanoate => isoleucine (M00019)
Citrate cycle, first carbon oxidation, oxaloacetate => 2-oxoglutarate (M00010)
Citrate cycle, second carbon oxidation, 2-oxoglutarate => oxaloacetate (M00011)
Leucine biosynthesis, 2-oxoisovalerate => 2-oxoisocaproate (M00432)
Pyruvate oxidation, pyruvate => acetyl-CoA (M00307)
